Path2Models BMID000000141795: Cysteine and methionine metabolism
Organism: Thermococcus gammatolerans (strain DSM 15229 / JCM 11827 / EJ3)
15 reactions and 25 genes.
The model assigns no subsystems; reactions are grouped by the KEGG pathway of their KEGG reaction, so a group may be only a fragment of its pathway. Arrows are two-way because the pipeline did not curate directions.

- ATP + L-aspartate(1-) <=> 4-phosphonato-L-aspartic acid(2-) + ADP in the intracellular. ATP:L-aspartate 4-phosphotransferase (EC 2.7.2.4), encoded by TGAM_RS09140 or MetaCyc_GHFT_1760_MONOMER or MetaCyc_GHFT_1842_MONOMER.
- H(+) + 4-phosphonato-L-aspartic acid(2-) + NADPH <=> L-aspartate 4-semialdehyde + NADP(+) + phosphate in the intracellular. L-Aspartate-4-semialdehyde:NADP+ oxidoreductase (phosphorylating) (EC 1.2.1.11), encoded by asd or MetaCyc_GHFT_1845_MONOMER.
- H(+) + NADH(2-) + L-aspartate 4-semialdehyde <=> L-homoserine zwitterion + NAD(+) in the intracellular. L-Homoserine:NAD+ oxidoreductase (EC 1.1.1.3), encoded by TGAM_RS10305.
- H(+) + L-aspartate 4-semialdehyde + NADPH <=> L-homoserine zwitterion + NADP(+) in the intracellular. L-homoserine:NADP+ oxidoreductase (EC 1.1.1.3), encoded by TGAM_RS10305 or MetaCyc_GHFT_2081_MONOMER.
- S-methyl-5-thio-alpha-D-ribose 1-phosphate(2-) <=> S-methyl-5-thio-D-ribulose 1-phosphate(2-) in the intracellular. 5-Methylthio-5-deoxy-D-ribose-1-phosphate ketol-isomerase (EC 5.3.1.23), encoded by mtnA.
- adenine + S-methyl-5-thio-alpha-D-ribose 1-phosphate(2-) <=> 5'-S-methyl-5'-thioadenosine + phosphate in the intracellular. S-methyl-5'-thioadenosine:phosphate S-methyl-5-thio-alpha-D-ribosyl-transferase (EC 2.4.2.28), encoded by TGAM_RS00690 or mtnP or MetaCyc_GHFT_139_MONOMER or MetaCyc_GHFT_1997_MONOMER.
- H(+) + spermidine(3+) + 5'-S-methyl-5'-thioadenosine <=> putrescine + S-adenosylmethioninaminium in the intracellular. S-adenosylmethioninamine:putrescine 3-aminopropyltransferase (EC 2.5.1.16), encoded by speE or MetaCyc_GHFT_598_MONOMER.
- H(+) + S-adenosyl-L-methionine <=> CO(2) + S-adenosylmethioninaminium in the intracellular. S-adenosyl-L-methionine carboxy-lyase [(5-deoxy-5-adenosyl)(3-aminopropyl)methylsulfonium-forming] (EC 4.1.1.50), encoded by speD or MetaCyc_GHFT_286_MONOMER.
- H(+) + 5'-S-methyl-5'-thioadenosine + spermine(4+) <=> spermidine(3+) + S-adenosylmethioninaminium in the intracellular. S-adenosylmethioninamine:spermidine 3-aminopropyltransferase (EC 2.5.1.16, 2.5.1.22), encoded by speE.
- H2O + ATP + L-methionine zwitterion <=> diphosphate(3-) + S-adenosyl-L-methionine + phosphate in the intracellular. ATP:L-methionine S-adenosyltransferase (EC 2.5.1.6), encoded by TGAM_RS02945 or MetaCyc_GHFT_592_MONOMER.
- S-adenosyl-L-homocysteine + H2O <=> homocysteine zwitterion + adenosine in the intracellular. S-Adenosyl-L-homocysteine hydrolase (EC 3.3.1.1), encoded by TGAM_RS07695 or MetaCyc_GHFT_1548_MONOMER.
- 2-oxoglutarate + L-cysteate(1-) <=> 3-sulfonatopyruvate(2-) + L-glutamate in the intracellular. L-cysteate:2-oxoglutarate aminotransferase (EC 2.6.1.1), encoded by TGAM_RS08050 or TGAM_RS09305 or MetaCyc_GHFT_1358_MONOMER or MetaCyc_GHFT_1619_MONOMER or MetaCyc_GHFT_1876_MONOMER.
- 2-oxoglutarate + 3-sulfino-L-alanine <=> 3-sulfinyl-pyruvate + L-glutamate in the intracellular. 3-sulfino-L-alanine:2-oxoglutarate aminotransferase (EC 2.6.1.-, 2.6.1.1), encoded by TGAM_RS08050 or TGAM_RS09305.
- 2-oxoglutarate + L-cysteine zwitterion <=> 3-mercaptopyruvate + L-glutamate in the intracellular. L-Cysteine:2-oxoglutarate aminotransferase (EC 2.6.1.1, 2.6.1.3), encoded by TGAM_RS08050 or TGAM_RS09305.
- 2-oxoglutarate + L-cysteine zwitterion <=> 3-mercaptopyruvate + glutamate(1-) in the intracellular. L-cysteine:2-oxoglutarate aminotransferase (EC 2.6.1.1), encoded by TGAM_RS08050 or TGAM_RS09305.